One subsystem of Burkholderia_cepacia_R1808_SEED_model (yw595/SEED), a genome-scale metabolic model of Burkholderia cepacia: 5 reactions and 12 genes.

1. Acetyl-CoA:acetyl-CoA C-acetyltransferase, EC 2.3.1.9
   Acetyl-CoA + Butyryl-CoA <=> CoA + 3-Oxohexanoyl-CoA  (cytosol)
   Genes: (peg.1416) or (peg.2010) or (peg.2371) or (peg.2427) or (peg.3391) or (peg.4439) or (peg.488) or (peg.5758)

2. Acetyl-CoA:orthophosphate acetyltransferase, EC 2.3.1.8
   Phosphate + Acetyl-CoA + H+ <=> CoA + Acetylphosphate  (cytosol)
   Genes: (peg.5297) or (peg.5510)

3. ATP:(d)GMP phosphotransferase, EC 2.7.4.8
   ATP + dGMP <=> ADP + dGDP  (cytosol)
   Genes: peg.5940

4. ATP:(d)GMP phosphotransferase, EC 2.7.4.8
   ATP + GMP <=> ADP + GDP  (cytosol)
   Genes: peg.5940

5. D-Glyceraldehyde-3-phosphate ketol-isomerase, EC 5.3.1.1
   Glyceraldehyde3-phosphate <=> Glycerone-phosphate  (cytosol)
   Genes: peg.5264

Genes: peg.1416, peg.2010, peg.2371, peg.2427, peg.3391, peg.4439, peg.488, peg.5758, peg.5297, peg.5510, peg.5940, peg.5264

Subsystem: MLST